One subsystem of P1_F7 (Mvgnu/glyclact), a genome-scale metabolic model of an organism or community that the file does not name: 5 reactions and 5 genes.
The model file names no subsystems; reactions are grouped by the subsystem or pathway that their identifiers have in BiGG, VMH, KEGG or MetaCyc, so a group may be only a fragment of its pathway.

1. CELLBpts_2
   Cellobiose [extracellular space] + 2 H+ [cytosol] + Phosphoenolpyruvate [cytosol] => Cellobiose 6 phosphate C12H21O14P [cytosol] + Pyruvate [cytosol]
   Genes: GPOEDKCD_01242 and GPOEDKCD_01246

2. MAN6Gpts
   H2O [cytosol] + 2(alpha-D-Mannosyl-6-phosphate)-D-glycerate [extracellular space] + Phosphoenolpyruvate [cytosol] => 3 H+ [cytosol] + 2(alpha-D-Mannosyl-6-phosphate)-D-glycerate [cytosol] + Phosphate [cytosol] + Pyruvate [cytosol]

3. D-sorbitol transport via PEP:Pyr PTS
   Phosphoenolpyruvate [cytosol] + D-Sorbitol [extracellular space] => Pyruvate [cytosol] + D-Sorbitol 6-phosphate [cytosol]
   Genes: GPOEDKCD_00922 or GPOEDKCD_01697

4. TGTpts
   Phosphoenolpyruvate [cytosol] + Tagatose [extracellular space] => Pyruvate [cytosol] + D-Tagatose 6-phosphate [cytosol]
   Genes: GPOEDKCD_02303

5. UACCpts
   H2O [cytosol] + Phosphoenolpyruvate [cytosol] + UDP-N-acetyl-3-O-(1-carboxyvinyl)-D-glucosamine [extracellular space] => 3 H+ [cytosol] + Phosphate [cytosol] + Pyruvate [cytosol] + UDP-N-acetyl-3-O-(1-carboxyvinyl)-D-glucosamine [cytosol]

Genes: GPOEDKCD_01242, GPOEDKCD_01246, GPOEDKCD_00922, GPOEDKCD_01697, GPOEDKCD_02303

Subsystem: PEP-dependent transporter